Pentose phosphate pathway in Chlamydomonas reinhardtii
Subsystem of Model Exported from COBRA Toolbox (arendma/COMMIT), a genome-scale metabolic model of Chlamydomonas reinhardtii. It holds 19 reactions and 18 genes.

- alpha-D-Ribose 1-phosphate <=> alpha-D-Ribose 5-phosphate in the cytosol. phosphopentomutase (EC 5.4.2, 5.4.2.2, 5.4.2.7), encoded by Cre01.g012600.t1.1 or Cre06.g278210.t1.1.
- alpha-D-Ribose 1-phosphate <=> alpha-D-Ribose 5-phosphate in the chloroplast. Phosphopentosemutase (EC 5.4.2, 5.4.2.2, 5.4.2.7), encoded by Cre06.g278210.t1.1.
- ATP + alpha-D-Ribose 5-phosphate <=> AMP + H+ + 5-Phospho-alpha-D-ribose 1-diphosphate in the chloroplast. Ribose-phosphate diphosphokinase, chloroplast (EC 2.7.6.1), encoded by Cre08.g378850.t1.2 or Cre09.g394550.t1.2.
- alpha-D-Ribose 5-phosphate <=> D-Ribulose 5-phosphate in the chloroplast. ribose-5-phosphate isomerase (EC 5.3.1.6), encoded by Cre03.g187450.t1.2.
- D-Ribulose 5-phosphate <=> D-Xylulose 5-phosphate in the chloroplast. D-Ribulose-5-Phosphate 3-Epimerase (EC 5.1.3.1), encoded by Cre12.g511900.t1.2.
- alpha-D-Ribose 5-phosphate + D-Xylulose 5-phosphate <=> D-glyceraldehyde 3-phosphate + Sedoheptulose 7-phosphate in the chloroplast. transketolase 1 (EC 2.2.1.1), encoded by Cre02.g080200.t1.2.
- D-glyceraldehyde 3-phosphate + Sedoheptulose 7-phosphate <=> D-Erythrose 4-phosphate + beta-D-Fructose 6-phosphate in the chloroplast. transaldolase (EC 2.2.1.2), encoded by Cre01.g032650.t1.2 or Cre01.g032650.t2.1 or Cre14.g630847.t1.1.
- D-Erythrose 4-phosphate + D-Xylulose 5-phosphate <=> beta-D-Fructose 6-phosphate + D-glyceraldehyde 3-phosphate in the chloroplast. transketolase 2 (EC 2.2.1.1), encoded by Cre02.g080200.t1.2.
- ATP + Deoxyribose => 2-Deoxy-D-ribose 5-phosphate + ADP + H+ in the cytosol. ribokinase (deoxyribose) (EC 2.7.1.15), encoded by Cre10.g424500.t1.2.
- alpha-D-glucose 6 phosphate + NADP+ => 6-phospho-D-glucono-1,5-lactone + H+ + NADPH in the cytosol. glucose-6-phosphate-1-dehydrogenase (g6p-A) (EC 1.1.1.49), encoded by Cre17.g725550.t1.2.
- alpha-D-glucose 6 phosphate + NADP+ => 6-phospho-D-glucono-1,5-lactone + H+ + NADPH in the chloroplast. glucose 6-phosphate dehydrogenase (g6p-A) (EC 1.1.1.49), encoded by Cre08.g378150.t1.1. Closed in the default model.
- 6-phospho-D-glucono-1,5-lactone + H2O => 6-Phospho-D-gluconate + H+ in the chloroplast. 6-phosphogluconolactonase (EC 3.1.1.31), encoded by Cre01.g034400.t1.1 or Cre08.g370650.t1.2.
- 6-Phospho-D-gluconate + NADP+ => CO2 + NADPH + D-Ribulose 5-phosphate in the chloroplast. 6-phosphogluconate dehydrogenase (EC 1.1.1.351, 1.1.1.44), encoded by Cre12.g526800.t1.2.
- beta-D-glucose 6-phosphate + NADP+ => 6-phospho-D-glucono-1,5-lactone + H+ + NADPH in the cytosol. glucose-6-phosphate-1-dehydrogenase (g6p-B) (EC 1.1.1.363, 1.1.1.49), encoded by Cre17.g725550.t1.2. Closed in the default model.
- beta-D-glucose 6-phosphate + NADP+ => 6-phospho-D-glucono-1,5-lactone + H+ + NADPH in the chloroplast. glucose 6-phosphate dehydrogenase (g6p-B) (EC 1.1.1.363, 1.1.1.49), encoded by Cre08.g378150.t1.1.
- ATP + D-Gluconate => 6-Phospho-D-gluconate + ADP + H+ in the chloroplast. Gluconokinase (EC 2.7.1.12), encoded by Cre08.g385750.t1.2.
- 6-Phospho-D-gluconate + NADP+ => CO2 + NADPH + D-Ribulose 5-phosphate in the cytosol. phosphogluconate dehydrogenase, encoded by Cre12.g526800.t1.2.
- D-Ribulose 5-phosphate <=> D-Xylulose 5-phosphate in the cytosol. D-Ribulose-5-Phosphate 3-Epimerase (EC 5.1.3.1), encoded by Cre02.g116450.t1.2.
- ATP + D-Ribose => ADP + H+ + alpha-D-Ribose 5-phosphate in the cytosol. Ribokinase (ribose) (EC 2.7.1.15), encoded by Cre10.g424500.t1.2.

Genes: Cre01.g012600.t1.1, Cre06.g278210.t1.1, Cre08.g378850.t1.2, Cre09.g394550.t1.2, Cre01.g032650.t1.2, Cre01.g032650.t2.1, Cre14.g630847.t1.1, Cre10.g424500.t1.2, Cre17.g725550.t1.2, Cre08.g378150.t1.1, Cre08.g385750.t1.2, Cre12.g526800.t1.2, Cre01.g034400.t1.1, Cre08.g370650.t1.2, Cre12.g511900.t1.2, Cre03.g187450.t1.2, Cre02.g080200.t1.2, Cre02.g116450.t1.2